One subsystem of Latilactobacillus_curvatus_ELA204023_testmultiplegenomes (TheMEMOLab/SalmonMicrobialGenomeAtlas_SMGA), a genome-scale metabolic model of Latilactobacillus curvatus: 98 reactions and 13 genes.

1. diacylglycerol kinase (n-C12:0)
   1,2-Diacyl-sn-glycerol (didodecanoyl, n-C12:0) + ATP → ADP + H+ + 1,2-didodecanoyl-sn-glycerol 3-phosphate  (cytosol)
   Genes: Latilactobacillus_curvatus_ELA204023__testmultiplegenomes.RAST.CDS.1446

2. CDP-diacylglycerol synthetase (n-C12:0), EC 2.7.7.41
   CTP + H+ + 1,2-didodecanoyl-sn-glycerol 3-phosphate → CDP-1,2-didodecanoylglycerol + Diphosphate  (cytosol)
   Genes: Latilactobacillus_curvatus_ELA204023__testmultiplegenomes.RAST.CDS.1213

3. Phosphatidylglycerol synthase (n-C12:0), EC 2.7.8.5
   CDP-1,2-didodecanoylglycerol + Glycerol 3-phosphate → CMP + H+ + Phosphatidylglycerophosphate (didodecanoyl, n-C12:0)  (cytosol)
   Genes: Latilactobacillus_curvatus_ELA204023__testmultiplegenomes.RAST.CDS.322

4. diacylglycerol kinase (n-C14:0)
   1,2-Diacyl-sn-glycerol (ditetradecanoyl, n-C14:0) + ATP → ADP + H+ + 1,2-ditetradecanoyl-sn-glycerol 3-phosphate  (cytosol)
   Genes: Latilactobacillus_curvatus_ELA204023__testmultiplegenomes.RAST.CDS.1446

5. CDP-diacylglycerol synthetase (n-C14:0), EC 2.7.7.41
   CTP + H+ + 1,2-ditetradecanoyl-sn-glycerol 3-phosphate → CDP-1,2-ditetradecanoylglycerol + Diphosphate  (cytosol)
   Genes: Latilactobacillus_curvatus_ELA204023__testmultiplegenomes.RAST.CDS.1213

6. Phosphatidylglycerol synthase (n-C14:0)
   CDP-1,2-ditetradecanoylglycerol + Glycerol 3-phosphate → CMP + H+ + Phosphatidylglycerophosphate (ditetradecanoyl, n-C14:0)  (cytosol)
   Genes: Latilactobacillus_curvatus_ELA204023__testmultiplegenomes.RAST.CDS.322

7. diacylglycerol kinase (n-C14:1)
   1,2-Diacyl-sn-glycerol (ditetradec-7-enoyl, n-C14:1) + ATP → ADP + H+ + 1,2-ditetradec-7-enoyl-sn-glycerol 3-phosphate  (cytosol)
   Genes: Latilactobacillus_curvatus_ELA204023__testmultiplegenomes.RAST.CDS.1446

8. CDP-diacylglycerol synthetase (n-C14:1), EC 2.7.7.41
   CTP + H+ + 1,2-ditetradec-7-enoyl-sn-glycerol 3-phosphate → CDP-1,2-ditetradec-7-enoylglycerol + Diphosphate  (cytosol)
   Genes: Latilactobacillus_curvatus_ELA204023__testmultiplegenomes.RAST.CDS.1213

9. Phosphatidylglycerol synthase (n-C14:1)
   CDP-1,2-ditetradec-7-enoylglycerol + Glycerol 3-phosphate → CMP + H+ + Phosphatidylglycerophosphate (ditetradec-7-enoyl, n-C14:1)  (cytosol)
   Genes: Latilactobacillus_curvatus_ELA204023__testmultiplegenomes.RAST.CDS.322

10. diacylglycerol kinase (n-C16:0), EC 2.7.1.107
   1,2-Diacyl-sn-glycerol (dihexadecanoyl, n-C16:0) + ATP → ADP + H+ + 1,2-dihexadecanoyl-sn-glycerol 3-phosphate  (cytosol)
   Genes: Latilactobacillus_curvatus_ELA204023__testmultiplegenomes.RAST.CDS.1446

11. CDP-diacylglycerol synthetase (n-C16:0), EC 2.7.7.41
   CTP + H+ + 1,2-dihexadecanoyl-sn-glycerol 3-phosphate → CDP-1,2-dihexadecanoylglycerol + Diphosphate  (cytosol)
   Genes: Latilactobacillus_curvatus_ELA204023__testmultiplegenomes.RAST.CDS.1213

12. Phosphatidylglycerol synthase (n-C16:0), EC 2.7.8.5
   CDP-1,2-dihexadecanoylglycerol + Glycerol 3-phosphate → CMP + H+ + Phosphatidylglycerophosphate (dihexadecanoyl, n-C16:0)  (cytosol)
   Genes: Latilactobacillus_curvatus_ELA204023__testmultiplegenomes.RAST.CDS.322

13. diacylglycerol kinase (n-C16:1)
   1,2-Diacyl-sn-glycerol (dihexadec-9-enoyl, n-C16:1) + ATP → ADP + H+ + 1,2-dihexadec-9-enoyl-sn-glycerol 3-phosphate  (cytosol)
   Genes: Latilactobacillus_curvatus_ELA204023__testmultiplegenomes.RAST.CDS.1446

14. CDP-diacylglycerol synthetase (n-C16:1), EC 2.7.7.41
   CTP + H+ + 1,2-dihexadec-9-enoyl-sn-glycerol 3-phosphate → CDP-1,2-dihexadec-9-enoylglycerol + Diphosphate  (cytosol)
   Genes: Latilactobacillus_curvatus_ELA204023__testmultiplegenomes.RAST.CDS.1213

15. Phosphatidylglycerol synthase (n-C16:1), EC 2.7.8.5
   CDP-1,2-dihexadec-9-enoylglycerol + Glycerol 3-phosphate → CMP + H+ + Phosphatidylglycerophosphate (dihexadec-9-enoyl, n-C16:1)  (cytosol)
   Genes: Latilactobacillus_curvatus_ELA204023__testmultiplegenomes.RAST.CDS.322

16. diacylglycerol kinase (n-C18:0)
   1,2-Diacyl-sn-glycerol (dioctadecanoyl, n-C18:0) + ATP → ADP + H+ + 1,2-dioctadecanoyl-sn-glycerol 3-phosphate  (cytosol)
   Genes: Latilactobacillus_curvatus_ELA204023__testmultiplegenomes.RAST.CDS.1446

17. CDP-diacylglycerol synthetase (n-C18:0), EC 2.7.7.41
   CTP + H+ + 1,2-dioctadecanoyl-sn-glycerol 3-phosphate → CDP-1,2-dioctadecanoylglycerol + Diphosphate  (cytosol)
   Genes: Latilactobacillus_curvatus_ELA204023__testmultiplegenomes.RAST.CDS.1213

18. Phosphatidylglycerol synthase (n-C18:0), EC 2.7.8.5
   CDP-1,2-dioctadecanoylglycerol + Glycerol 3-phosphate → CMP + H+ + Phosphatidylglycerophosphate (dioctadecanoyl, n-C18:0)  (cytosol)
   Genes: Latilactobacillus_curvatus_ELA204023__testmultiplegenomes.RAST.CDS.322

19. phosphatidylglycerol phosphate phosphatase (n-C18:0), EC 3.1.3.27
   H2O + Phosphatidylglycerophosphate (dioctadecanoyl, n-C18:0) → Phosphatidylglycerol (dioctadecanoyl, n-C18:0) + phosphate  (cytosol)

20. stearoyl-cardiolipin synthase
   2 Phosphatidylglycerol (dioctadecanoyl, n-C18:0) ⇌ cardiolipin (tetraoctadecanoyl, n-C18:0) + Glycerol  (cytosol)

21. Glycerol Kinase, EC 2.7.1.30
   ATP + Glycerol → ADP + Glycerol 3-phosphate + H+  (cytosol)
   Genes: Latilactobacillus_curvatus_ELA204023__testmultiplegenomes.RAST.CDS.673

22. glycerol-3-phosphate acyltransferase (C12:0), EC 2.3.1.15
   Dodecanoyl-ACP (n-C12:0ACP) + Glycerol 3-phosphate → 1-acyl-sn-glycerol 3-phosphate(2-) + acyl carrier protein  (cytosol)
   Genes: Latilactobacillus_curvatus_ELA204023__testmultiplegenomes.RAST.CDS.1508

23. Lysophospholipase L1 (2-acylglycerophosphotidate, n-C12:0)
   1-acyl-sn-glycerol 3-phosphate(2-) + H2O → laurate + Glycerol 3-phosphate + H+  (cytosol)
   Genes: Latilactobacillus_curvatus_ELA204023__testmultiplegenomes.RAST.CDS.110

24. glycerol-3-phosphate acyltransferase (C14:1), EC 2.3.1.15
   Glycerol 3-phosphate + cis-tetradec-7-enoyl-[acyl-carrier protein] (n-C14:1) → 1-tetradec-7-enoyl-sn-glycerol 3-phosphate + acyl carrier protein  (cytosol)
   Genes: Latilactobacillus_curvatus_ELA204023__testmultiplegenomes.RAST.CDS.1508

25. Lysophospholipase L1 (2-acylglycerophosphotidate, n-C14:1)
   1-tetradec-7-enoyl-sn-glycerol 3-phosphate + H2O → Glycerol 3-phosphate + H+ + tetradecenoate (n-C14:1)  (cytosol)
   Genes: Latilactobacillus_curvatus_ELA204023__testmultiplegenomes.RAST.CDS.110

26. glycerol-3-phosphate acyltransferase (C16:0), EC 2.3.1.15
   Glycerol 3-phosphate + Palmitoyl-ACP (n-C16:0ACP) → 1-hexadecanoyl-sn-glycerol 3-phosphate + acyl carrier protein  (cytosol)
   Genes: Latilactobacillus_curvatus_ELA204023__testmultiplegenomes.RAST.CDS.1508

27. Lysophospholipase L1 (2-acylglycerophosphotidate, n-C16:0)
   1-hexadecanoyl-sn-glycerol 3-phosphate + H2O → Glycerol 3-phosphate + H+ + Hexadecanoate (n-C16:0)  (cytosol)
   Genes: Latilactobacillus_curvatus_ELA204023__testmultiplegenomes.RAST.CDS.110

28. Glycerol-3-Phosphate Dehydrogenase (NAD), EC 1.1.1.8, 1.1.1.94
   Glycerol 3-phosphate + NAD+ ⇌ Dihydroxyacetone phosphate + H+ + NADH  (cytosol)
   Genes: Latilactobacillus_curvatus_ELA204023__testmultiplegenomes.RAST.CDS.352

29. glycerol-3-phosphate dehydrogenase (NADP), EC 1.1.1.94
   Glycerol 3-phosphate + NADP+ → Dihydroxyacetone phosphate + H+ + NADPH  (cytosol)
   Genes: Latilactobacillus_curvatus_ELA204023__testmultiplegenomes.RAST.CDS.352

30. glycerol-3-phosphate dehydrogenase (ubiquinone-8)
   Glycerol 3-phosphate + Ubiquinone-8 → Dihydroxyacetone phosphate + Ubiquinol-8  (cytosol)
   Genes: Latilactobacillus_curvatus_ELA204023__testmultiplegenomes.RAST.CDS.672

31. glycerol-3-phosphate dehydrogenase (menaquinone-8)
   Glycerol 3-phosphate + Menaquinone 8 → Dihydroxyacetone phosphate + Menaquinol 8  (cytosol)
   Genes: Latilactobacillus_curvatus_ELA204023__testmultiplegenomes.RAST.CDS.672

32. glycerol-3-phosphate dehydrogenase (demethylmenaquinone-8), EC 1.1.99.5
   2-Demethylmenaquinone 8 + Glycerol 3-phosphate → 2-Demethylmenaquinol 8 + Dihydroxyacetone phosphate  (cytosol)
   Genes: Latilactobacillus_curvatus_ELA204023__testmultiplegenomes.RAST.CDS.672

33. glycerol 3 phosphate dehydrogenase FAD
   FAD + Glycerol 3-phosphate → Dihydroxyacetone phosphate + FADH2  (cytosol)
   Genes: Latilactobacillus_curvatus_ELA204023__testmultiplegenomes.RAST.CDS.672

34. Phosphatidylglycerol synthase (n-C18:1), EC 2.7.8.5
   CDP-1,2-dioctadec-11-enoylglycerol + Glycerol 3-phosphate → CMP + H+ + Phosphatidylglycerophosphate (dioctadec-11-enoyl, n-C18:1)  (cytosol)
   Genes: Latilactobacillus_curvatus_ELA204023__testmultiplegenomes.RAST.CDS.322

35. anteisopentadecanoyl-CDPdiacylglycerolsn-glycerol-3-phosphate 3-phosphatidyltransferase
   CDP-1,2-dianteisopentadecanoylglycerol (12-methyl-tetradecanoyl, anteiso-C15) + Glycerol 3-phosphate → CMP + H+ + Phosphatidylglycerophosphate (12-methyl-tetradecanoyl, anteiso-C15)  (cytosol)
   Genes: Latilactobacillus_curvatus_ELA204023__testmultiplegenomes.RAST.CDS.322

36. anteisoheptadecanoyl-CDPdiacylglycerolsn-glycerol-3-phosphate 3-phosphatidyltransferase
   CDP-1,2-dianteisoheptadecanoylglycerol (14-methyl-hexadecanoyl, anteiso-C17) + Glycerol 3-phosphate → CMP + H+ + Phosphatidylglycerophosphate (14-methyl-hexadecanoyl, anteiso-C17)  (cytosol)
   Genes: Latilactobacillus_curvatus_ELA204023__testmultiplegenomes.RAST.CDS.322

37. isotetradecanoyl-CDPdiacylglycerolsn-glycerol-3-phosphate 3-phosphatidyltransferase
   CDP-1,2-diisotetradecanoylglycerol (12-methyl-tridecanoyl, iso-C14) + Glycerol 3-phosphate → CMP + H+ + Phosphatidylglycerophosphate (12-methyltridecanoyl, iso-C14)  (cytosol)
   Genes: Latilactobacillus_curvatus_ELA204023__testmultiplegenomes.RAST.CDS.322

38. isopentadecanoyl-CDPdiacylglycerolsn-glycerol-3-phosphate 3-phosphatidyltransferase
   CDP-1,2-diisopentadecanoylglycerol (13-methyl-tetradecanoyl, iso-C15) + Glycerol 3-phosphate → CMP + H+ + Phosphatidylglycerophosphate (13-methyltetradecanoyl, iso-C15)  (cytosol)
   Genes: Latilactobacillus_curvatus_ELA204023__testmultiplegenomes.RAST.CDS.322

39. isohexadecanoyl-CDPdiacylglycerolsn-glycerol-3-phosphate 3-phosphatidyltransferase
   CDP-1,2-diisohexadecanoylglycerol (14-methyl-pentadecanoyl, iso-C16) + Glycerol 3-phosphate → CMP + H+ + Phosphatidylglycerophosphate (14-methylpentadecanoyl, iso-C16)  (cytosol)
   Genes: Latilactobacillus_curvatus_ELA204023__testmultiplegenomes.RAST.CDS.322

40. isoheptadecanoyl-CDPdiacylglycerolsn-glycerol-3-phosphate 3-phosphatidyltransferase
   CDP-1,2-diisoheptadecanoylglycerol (15-methyl-hexadecanoyl, iso-C17) + Glycerol 3-phosphate → CMP + H+ + Phosphatidylglycerophosphate (15-methyl-hexadecanoyl, iso-C17)  (cytosol)
   Genes: Latilactobacillus_curvatus_ELA204023__testmultiplegenomes.RAST.CDS.322

41. stearyl-ACP[acyl-carrier-protein] transferase
   CoA + Octadecanoyl-ACP (n-C18:0ACP) ⇌ acyl carrier protein + Stearoyl-CoA (n-C18:0CoA)  (cytosol)
   Genes: Latilactobacillus_curvatus_ELA204023__testmultiplegenomes.RAST.CDS.617

42. Phosphatidylserine syntase (n-C18:0), EC 2.7.8.8
   CDP-1,2-dioctadecanoylglycerol + L-serine → CMP + H+ + phosphatidylserine (dioctadecanoyl, n-C18:0)  (cytosol)

43. Phosphatidylserine decarboxylase (n-C18:0), EC 4.1.1.65
   H+ + phosphatidylserine (dioctadecanoyl, n-C18:0) → CO2 + phosphatidylethanolamine (dioctadecanoyl, n-C18:0)  (cytosol)

44. diacylglycerol kinase (n-C18:1)
   1,2-Diacyl-sn-glycerol (dioctadec-11-enoyl, n-C18:1) + ATP → ADP + H+ + 1,2-dioctadec-11-enoyl-sn-glycerol 3-phosphate  (cytosol)
   Genes: Latilactobacillus_curvatus_ELA204023__testmultiplegenomes.RAST.CDS.1446

45. CDP-diacylglycerol synthetase (n-C18:1), EC 2.7.7.41
   CTP + H+ + 1,2-dioctadec-11-enoyl-sn-glycerol 3-phosphate → CDP-1,2-dioctadec-11-enoylglycerol + Diphosphate  (cytosol)
   Genes: Latilactobacillus_curvatus_ELA204023__testmultiplegenomes.RAST.CDS.1213

46. Glycerophosphodiester Phosphodiesterase (Glycerophosphocholine), EC 3.1.4.2, 3.1.4.46
   sn-Glycero-3-phosphocholine + H2O → Choline + Glycerol 3-phosphate + H+  (cytosol)
   Genes: Latilactobacillus_curvatus_ELA204023__testmultiplegenomes.RAST.CDS.1119 or Latilactobacillus_curvatus_ELA204023__testmultiplegenomes.RAST.CDS.724 or Latilactobacillus_curvatus_ELA204023__testmultiplegenomes.RAST.CDS.396 or Latilactobacillus_curvatus_ELA204023__testmultiplegenomes.RAST.CDS.1600

47. Glycerophosphodiester phosphodiesterase (Glycerophosphoserine), EC 3.1.4.46
   Glycerophosphoserine + H2O → Glycerol 3-phosphate + H+ + L-serine  (cytosol)
   Genes: Latilactobacillus_curvatus_ELA204023__testmultiplegenomes.RAST.CDS.1119 or Latilactobacillus_curvatus_ELA204023__testmultiplegenomes.RAST.CDS.1600 or Latilactobacillus_curvatus_ELA204023__testmultiplegenomes.RAST.CDS.724 or Latilactobacillus_curvatus_ELA204023__testmultiplegenomes.RAST.CDS.396

48. anteisoheptadecanoyl-Diacylglycerol kinase
   1,2-Dianteisoheptadecanoyl-sn-glycerol + ATP → ADP + H+ + 1,2-dianteisoheptadecanoyl-sn-glycerol 3-phosphate (14-methyl-hexadecanoyl, anteiso-C17)  (cytosol)
   Genes: Latilactobacillus_curvatus_ELA204023__testmultiplegenomes.RAST.CDS.1446

49. anteisoheptadecanoyl-phosphatidate cytidylyltransferase
   CTP + H+ + 1,2-dianteisoheptadecanoyl-sn-glycerol 3-phosphate (14-methyl-hexadecanoyl, anteiso-C17) → CDP-1,2-dianteisoheptadecanoylglycerol (14-methyl-hexadecanoyl, anteiso-C17) + Diphosphate  (cytosol)
   Genes: Latilactobacillus_curvatus_ELA204023__testmultiplegenomes.RAST.CDS.1213

50. anteisopentadecanoyl-Diacylglycerol kinase
   1,2-Dianteisopentadecanoyl-sn-glycerol + ATP → ADP + H+ + 1,2-dianteisopentadecanoyl-sn-glycerol 3-phosphate (12-methyl-tetradecanoyl, anteiso-C15)  (cytosol)
   Genes: Latilactobacillus_curvatus_ELA204023__testmultiplegenomes.RAST.CDS.1446

51. anteisopentadecanoyl-phosphatidate cytidylyltransferase
   CTP + H+ + 1,2-dianteisopentadecanoyl-sn-glycerol 3-phosphate (12-methyl-tetradecanoyl, anteiso-C15) → CDP-1,2-dianteisopentadecanoylglycerol (12-methyl-tetradecanoyl, anteiso-C15) + Diphosphate  (cytosol)
   Genes: Latilactobacillus_curvatus_ELA204023__testmultiplegenomes.RAST.CDS.1213

52. isoheptadecanoyl-Diacylglycerol kinase
   1,2-Diisoheptadecanoyl-sn-glycerol + ATP → ADP + H+ + 1,2-diisoheptadecanoyl-sn-glycerol 3-phosphate (15-methyl-hexadecanoyl, iso-C17)  (cytosol)
   Genes: Latilactobacillus_curvatus_ELA204023__testmultiplegenomes.RAST.CDS.1446

53. isoheptadecanoyl-phosphatidate cytidylyltransferase
   CTP + H+ + 1,2-diisoheptadecanoyl-sn-glycerol 3-phosphate (15-methyl-hexadecanoyl, iso-C17) → CDP-1,2-diisoheptadecanoylglycerol (15-methyl-hexadecanoyl, iso-C17) + Diphosphate  (cytosol)
   Genes: Latilactobacillus_curvatus_ELA204023__testmultiplegenomes.RAST.CDS.1213

54. isohexadecanoyl-Diacylglycerol kinase
   1,2-Diisohexadecanoyl-sn-glycerol + ATP → ADP + H+ + 1,2-diisohexadecanoyl-sn-glycerol 3-phosphate (14-methyl-pentadecanoyl, iso-C16)  (cytosol)
   Genes: Latilactobacillus_curvatus_ELA204023__testmultiplegenomes.RAST.CDS.1446

55. isohexadecanoyl-phosphatidate cytidylyltransferase
   CTP + H+ + 1,2-diisohexadecanoyl-sn-glycerol 3-phosphate (14-methyl-pentadecanoyl, iso-C16) → CDP-1,2-diisohexadecanoylglycerol (14-methyl-pentadecanoyl, iso-C16) + Diphosphate  (cytosol)
   Genes: Latilactobacillus_curvatus_ELA204023__testmultiplegenomes.RAST.CDS.1213

56. isopentadecanoyl-Diacylglycerol kinase
   1,2-Diisopentadecanoyl-sn-glycerol + ATP → ADP + H+ + 1,2-diisopentadecanoyl-sn-glycerol 3-phosphate (13-methyl-tetradecanoyl, iso-C15)  (cytosol)
   Genes: Latilactobacillus_curvatus_ELA204023__testmultiplegenomes.RAST.CDS.1446

57. isopentadecanoyl-phosphatidate cytidylyltransferase
   CTP + H+ + 1,2-diisopentadecanoyl-sn-glycerol 3-phosphate (13-methyl-tetradecanoyl, iso-C15) → CDP-1,2-diisopentadecanoylglycerol (13-methyl-tetradecanoyl, iso-C15) + Diphosphate  (cytosol)
   Genes: Latilactobacillus_curvatus_ELA204023__testmultiplegenomes.RAST.CDS.1213

58. isotetradecanoyl-Diacylglycerol kinase
   1,2-Diisotetradecanoyl-sn-glycerol + ATP → ADP + H+ + 1,2-diisotetradecanoyl-sn-glycerol 3-phosphate (12-methyl-tridecanoyl, iso-C14)  (cytosol)
   Genes: Latilactobacillus_curvatus_ELA204023__testmultiplegenomes.RAST.CDS.1446

59. isotetradecanoyl-phosphatidate cytidylyltransferase
   CTP + H+ + 1,2-diisotetradecanoyl-sn-glycerol 3-phosphate (12-methyl-tridecanoyl, iso-C14) → CDP-1,2-diisotetradecanoylglycerol (12-methyl-tridecanoyl, iso-C14) + Diphosphate  (cytosol)
   Genes: Latilactobacillus_curvatus_ELA204023__testmultiplegenomes.RAST.CDS.1213

60. Lysophospholipase L1 (2-acylglycerophosphotidate, n-C14:0)
   1-tetradecanoyl-sn-glycerol 3-phosphate + H2O → Glycerol 3-phosphate + H+ + tetradecanoate (n-C14:0)  (cytosol)
   Genes: Latilactobacillus_curvatus_ELA204023__testmultiplegenomes.RAST.CDS.110

61. Lysophospholipase L1 (2-acylglycerophosphotidate, n-C16:1)
   1-hexadec-9-enoyl-sn-glycerol 3-phosphate + H2O → Glycerol 3-phosphate + H+ + Hexadecenoate (n-C16:1)  (cytosol)
   Genes: Latilactobacillus_curvatus_ELA204023__testmultiplegenomes.RAST.CDS.110

62. Lysophospholipase L1 (2-acylglycerophosphotidate, n-C18:0)
   1-octadecanoyl-sn-glycerol 3-phosphate + H2O → Glycerol 3-phosphate + H+ + octadecanoate (n-C18:0)  (cytosol)
   Genes: Latilactobacillus_curvatus_ELA204023__testmultiplegenomes.RAST.CDS.110

63. Lysophospholipase L1 (2-acylglycerophosphotidate, n-C18:1)
   1-octadec-11-enoyl-sn-glycerol 3-phosphate + H2O → Glycerol 3-phosphate + H+ + octadecenoate (n-C18:1)  (cytosol)
   Genes: Latilactobacillus_curvatus_ELA204023__testmultiplegenomes.RAST.CDS.110

64. Lysophospholipase L1 (2-acylglycerophosphoethanolamine, n-C12:0)
   1-Acyl-sn-glycero-3-phosphoethanolamine (n-C12:0) + H2O → laurate + sn-Glycero-3-phosphoethanolamine + H+  (cytosol)
   Genes: Latilactobacillus_curvatus_ELA204023__testmultiplegenomes.RAST.CDS.110

65. Glycerophosphodiester phosphodiesterase (Glycerophosphoethanolamine), EC 3.1.4.2, 3.1.4.46
   sn-Glycero-3-phosphoethanolamine + H2O → Ethanolamine + Glycerol 3-phosphate + H+  (cytosol)
   Genes: Latilactobacillus_curvatus_ELA204023__testmultiplegenomes.RAST.CDS.1119 or Latilactobacillus_curvatus_ELA204023__testmultiplegenomes.RAST.CDS.1600 or Latilactobacillus_curvatus_ELA204023__testmultiplegenomes.RAST.CDS.724 or Latilactobacillus_curvatus_ELA204023__testmultiplegenomes.RAST.CDS.396

66. Lysophospholipase L1 (2-acylglycerophosphoethanolamine, n-C14:0)
   1-Acyl-sn-glycero-3-phosphoethanolamine (n-C14:0) + H2O → sn-Glycero-3-phosphoethanolamine + H+ + tetradecanoate (n-C14:0)  (cytosol)
   Genes: Latilactobacillus_curvatus_ELA204023__testmultiplegenomes.RAST.CDS.110

67. Lysophospholipase L1 (2-acylglycerophosphoethanolamine, n-C14:1)
   1-Acyl-sn-glycero-3-phosphoethanolamine (n-C14:1) + H2O → sn-Glycero-3-phosphoethanolamine + H+ + tetradecenoate (n-C14:1)  (cytosol)
   Genes: Latilactobacillus_curvatus_ELA204023__testmultiplegenomes.RAST.CDS.110

68. Lysophospholipase L1 (2-acylglycerophosphoethanolamine, n-C16:0)
   1-Acyl-sn-glycero-3-phosphoethanolamine (n-C16:0) + H2O → sn-Glycero-3-phosphoethanolamine + H+ + Hexadecanoate (n-C16:0)  (cytosol)
   Genes: Latilactobacillus_curvatus_ELA204023__testmultiplegenomes.RAST.CDS.110

69. Lysophospholipase L1 (2-acylglycerophosphoethanolamine, n-C16:1)
   1-Acyl-sn-glycero-3-phosphoethanolamine (n-C16:1) + H2O → sn-Glycero-3-phosphoethanolamine + H+ + Hexadecenoate (n-C16:1)  (cytosol)
   Genes: Latilactobacillus_curvatus_ELA204023__testmultiplegenomes.RAST.CDS.110

70. Lysophospholipase L1 (2-acylglycerophosphoglycerol, n-C12:0)
   1-Acyl-sn-glycero-3-phosphoglycerol (n-C12:0) + H2O → laurate + Glycerophosphoglycerol + H+  (cytosol)
   Genes: Latilactobacillus_curvatus_ELA204023__testmultiplegenomes.RAST.CDS.110

71. Glycerophosphodiester phosphodiesterase (Glycerophosphoglycerol), EC 3.1.4.46
   Glycerophosphoglycerol + H2O → Glycerol 3-phosphate + Glycerol + H+  (cytosol)
   Genes: Latilactobacillus_curvatus_ELA204023__testmultiplegenomes.RAST.CDS.724 or Latilactobacillus_curvatus_ELA204023__testmultiplegenomes.RAST.CDS.396 or Latilactobacillus_curvatus_ELA204023__testmultiplegenomes.RAST.CDS.1600 or Latilactobacillus_curvatus_ELA204023__testmultiplegenomes.RAST.CDS.1119

72. Lysophospholipase L1 (2-acylglycerophosphoglycerol, n-C14:0)
   1-Acyl-sn-glycero-3-phosphoglycerol (n-C14:0) + H2O → Glycerophosphoglycerol + H+ + tetradecanoate (n-C14:0)  (cytosol)
   Genes: Latilactobacillus_curvatus_ELA204023__testmultiplegenomes.RAST.CDS.110

73. Lysophospholipase L1 (2-acylglycerophosphoglycerol, n-C14:1)
   1-Acyl-sn-glycero-3-phosphoglycerol (n-C14:1) + H2O → Glycerophosphoglycerol + H+ + tetradecenoate (n-C14:1)  (cytosol)
   Genes: Latilactobacillus_curvatus_ELA204023__testmultiplegenomes.RAST.CDS.110

74. Lysophospholipase L1 (2-acylglycerophosphoglycerol, n-C16:0)
   1-Acyl-sn-glycero-3-phosphoglycerol (n-C16:0) + H2O → Glycerophosphoglycerol + H+ + Hexadecanoate (n-C16:0)  (cytosol)
   Genes: Latilactobacillus_curvatus_ELA204023__testmultiplegenomes.RAST.CDS.110

75. Lysophospholipase L1 (2-acylglycerophosphoglycerol, n-C16:1)
   1-Acyl-sn-glycero-3-phosphoglycerol (n-C16:1) + H2O → Glycerophosphoglycerol + H+ + Hexadecenoate (n-C16:1)  (cytosol)
   Genes: Latilactobacillus_curvatus_ELA204023__testmultiplegenomes.RAST.CDS.110

76. Lysophospholipase L1 (2-acylglycerophosphoglycerol, n-C18:0)
   1-Acyl-sn-glycero-3-phosphoglycerol (n-C18:0) + H2O → Glycerophosphoglycerol + H+ + octadecanoate (n-C18:0)  (cytosol)
   Genes: Latilactobacillus_curvatus_ELA204023__testmultiplegenomes.RAST.CDS.110

77. Lysophospholipase L1 (2-acylglycerophosphoglycerol, n-C18:1)
   1-Acyl-sn-glycero-3-phosphoglycerol (n-C18:1) + H2O → Glycerophosphoglycerol + H+ + octadecenoate (n-C18:1)  (cytosol)
   Genes: Latilactobacillus_curvatus_ELA204023__testmultiplegenomes.RAST.CDS.110

78. Lysophospholipase L2 (2-acylglycerophosphotidate, n-C12:0), EC 3.1.1.5
   2-dodecanoyl-sn-glycerol 3-phosphate + H2O → laurate + Glycerol 3-phosphate + 2 H+  (cytosol)
   Genes: Latilactobacillus_curvatus_ELA204023__testmultiplegenomes.RAST.CDS.110

79. Lysophospholipase L2 (2-acylglycerophosphotidate, n-C14:0), EC 3.1.1.5
   2-tetradecanoyl-sn-glycerol 3-phosphate + H2O → Glycerol 3-phosphate + 2 H+ + tetradecanoate (n-C14:0)  (cytosol)
   Genes: Latilactobacillus_curvatus_ELA204023__testmultiplegenomes.RAST.CDS.110

80. Lysophospholipase L2 (2-acylglycerophosphotidate, n-C14:1), EC 3.1.1.5
   2-tetradec-7-enoyl-sn-glycerol 3-phosphate + H2O → Glycerol 3-phosphate + 2 H+ + tetradecenoate (n-C14:1)  (cytosol)
   Genes: Latilactobacillus_curvatus_ELA204023__testmultiplegenomes.RAST.CDS.110

81. Lysophospholipase L2 (2-acylglycerophosphotidate, n-C16:0), EC 3.1.1.5
   2-hexadecanoyl-sn-glycerol 3-phosphate + H2O → Glycerol 3-phosphate + 2 H+ + Hexadecanoate (n-C16:0)  (cytosol)
   Genes: Latilactobacillus_curvatus_ELA204023__testmultiplegenomes.RAST.CDS.110

82. Lysophospholipase L2 (2-acylglycerophosphotidate, n-C16:1)
   2-hexadec-9-enoyl-sn-glycerol 3-phosphate + H2O → Glycerol 3-phosphate + 2 H+ + Hexadecenoate (n-C16:1)  (cytosol)
   Genes: Latilactobacillus_curvatus_ELA204023__testmultiplegenomes.RAST.CDS.110

83. Lysophospholipase L2 (2-acylglycerophosphotidate, n-C18:0), EC 3.1.1.5
   2-octadecanoyl-sn-glycerol 3-phosphate + H2O → Glycerol 3-phosphate + 2 H+ + octadecanoate (n-C18:0)  (cytosol)
   Genes: Latilactobacillus_curvatus_ELA204023__testmultiplegenomes.RAST.CDS.110

84. Lysophospholipase L2 (2-acylglycerophosphotidate, n-C18:1)
   2-octadec-11-enoyl-sn-glycerol 3-phosphate + H2O → Glycerol 3-phosphate + 2 H+ + octadecenoate (n-C18:1)  (cytosol)
   Genes: Latilactobacillus_curvatus_ELA204023__testmultiplegenomes.RAST.CDS.110

85. Lysophospholipase L2 (2-acylglycerophosphoethanolamine, n-C12:0)
   2-Acyl-sn-glycero-3-phosphoethanolamine (n-C12:0) + H2O → laurate + sn-Glycero-3-phosphoethanolamine + H+  (cytosol)
   Genes: Latilactobacillus_curvatus_ELA204023__testmultiplegenomes.RAST.CDS.110

86. Lysophospholipase L2 (2-acylglycerophosphoethanolamine, n-C14:0)
   2-Acyl-sn-glycero-3-phosphoethanolamine (n-C14:0) + H2O → sn-Glycero-3-phosphoethanolamine + H+ + tetradecanoate (n-C14:0)  (cytosol)
   Genes: Latilactobacillus_curvatus_ELA204023__testmultiplegenomes.RAST.CDS.110

87. Lysophospholipase L2 (2-acylglycerophosphoethanolamine, n-C14:1)
   2-Acyl-sn-glycero-3-phosphoethanolamine (n-C14:1) + H2O → sn-Glycero-3-phosphoethanolamine + H+ + tetradecenoate (n-C14:1)  (cytosol)
   Genes: Latilactobacillus_curvatus_ELA204023__testmultiplegenomes.RAST.CDS.110

88. Lysophospholipase L2 (2-acylglycerophosphoethanolamine, n-C16:0), EC 3.1.1.5
   2-Acyl-sn-glycero-3-phosphoethanolamine (n-C16:0) + H2O → sn-Glycero-3-phosphoethanolamine + H+ + Hexadecanoate (n-C16:0)  (cytosol)
   Genes: Latilactobacillus_curvatus_ELA204023__testmultiplegenomes.RAST.CDS.110

89. Lysophospholipase L2 (2-acylglycerophosphoethanolamine, n-C16:1)
   2-Acyl-sn-glycero-3-phosphoethanolamine (n-C16:1) + H2O → sn-Glycero-3-phosphoethanolamine + H+ + Hexadecenoate (n-C16:1)  (cytosol)
   Genes: Latilactobacillus_curvatus_ELA204023__testmultiplegenomes.RAST.CDS.110

90. Lysophospholipase L2 (2-acylglycerophosphoethanolamine, n-C18:0), EC 3.1.1.5
   2-Acyl-sn-glycero-3-phosphoethanolamine (n-C18:0) + H2O → sn-Glycero-3-phosphoethanolamine + H+ + octadecanoate (n-C18:0)  (cytosol)
   Genes: Latilactobacillus_curvatus_ELA204023__testmultiplegenomes.RAST.CDS.110

91. Lysophospholipase L2 (2-acylglycerophosphoethanolamine, n-C18:1)
   2-Acyl-sn-glycero-3-phosphoethanolamine (n-C18:1) + H2O → sn-Glycero-3-phosphoethanolamine + H+ + octadecenoate (n-C18:1)  (cytosol)
   Genes: Latilactobacillus_curvatus_ELA204023__testmultiplegenomes.RAST.CDS.110

92. Lysophospholipase L2 (2-acylglycerophosphoglycerol, n-C12:0)
   2-Acyl-sn-glycero-3-phosphoglycerol (n-C12:0) + H2O → laurate + Glycerophosphoglycerol + H+  (cytosol)
   Genes: Latilactobacillus_curvatus_ELA204023__testmultiplegenomes.RAST.CDS.110

93. Lysophospholipase L2 (2-acylglycerophosphoglycerol, n-C14:0)
   2-Acyl-sn-glycero-3-phosphoglycerol (n-C14:0) + H2O → Glycerophosphoglycerol + H+ + tetradecanoate (n-C14:0)  (cytosol)
   Genes: Latilactobacillus_curvatus_ELA204023__testmultiplegenomes.RAST.CDS.110

94. Lysophospholipase L2 (2-acylglycerophosphoglycerol, n-C14:1)
   2-Acyl-sn-glycero-3-phosphoglycerol (n-C14:1) + H2O → Glycerophosphoglycerol + H+ + tetradecenoate (n-C14:1)  (cytosol)
   Genes: Latilactobacillus_curvatus_ELA204023__testmultiplegenomes.RAST.CDS.110

95. Lysophospholipase L2 (2-acylglycerophosphoglycerol, n-C16:0)
   2-Acyl-sn-glycero-3-phosphoglycerol (n-C16:0) + H2O → Glycerophosphoglycerol + H+ + Hexadecanoate (n-C16:0)  (cytosol)
   Genes: Latilactobacillus_curvatus_ELA204023__testmultiplegenomes.RAST.CDS.110

96. Lysophospholipase L2 (2-acylglycerophosphoglycerol, n-C16:1)
   2-Acyl-sn-glycero-3-phosphoglycerol (n-C16:1) + H2O → Glycerophosphoglycerol + H+ + Hexadecenoate (n-C16:1)  (cytosol)
   Genes: Latilactobacillus_curvatus_ELA204023__testmultiplegenomes.RAST.CDS.110

97. Lysophospholipase L2 (2-acylglycerophosphoglycerol, n-C18:0)
   2-Acyl-sn-glycero-3-phosphoglycerol (n-C18:0) + H2O → Glycerophosphoglycerol + H+ + octadecanoate (n-C18:0)  (cytosol)
   Genes: Latilactobacillus_curvatus_ELA204023__testmultiplegenomes.RAST.CDS.110

98. Lysophospholipase L2 (2-acylglycerophosphoglycerol, n-C18:1)
   2-Acyl-sn-glycero-3-phosphoglycerol (n-C18:1) + H2O → Glycerophosphoglycerol + H+ + octadecenoate (n-C18:1)  (cytosol)
   Genes: Latilactobacillus_curvatus_ELA204023__testmultiplegenomes.RAST.CDS.110

Subsystem: Glycerophospholipid metabolism